Xenobiotics metabolism in Streptococcus infantis SK1076
Subsystem of AGORA2 Streptococcus infantis SK1076, a genome-scale metabolic model of Streptococcus infantis SK1076, version 2.01. It holds 23 reactions and 14 genes.

reaction | equation | compartment | EC | gene rule | PMID
APOR: alcophosphamide:NAD+ oxidoreductase | Aldophosphamide + H+ + NADH <=> Alcophosphamide + NAD+ | cytosol | - | HMPREF9967_RS03470 | -
CBZALDDH: 2-carboxybenzaldehyde dehydrogenase | H2O + NAD+ + o-Formylbenzoic acid <=> 2 H+ + NADH + Phthalate | cytosol | - | WP_006150470.1 or HMPREF9967_RS06860 | -
CLPOR: cis-3-Chloro-2-propene-1-ol:NAD+ oxidoreductase | cis-3-Chloro-2-propene-1-ol + NAD+ <=> cis-3-Chloroallyl aldehyde + H+ + NADH | cytosol | - | HMPREF9967_RS03470 | -
CMZNH: Cyromazine hydrolase | Cyclopropylmelamine + H2O + H+ <=> N-Cyclopropylammeline + Ammonium | cytosol | - | HMPREF9967_RS04935 | -
CPAMLNH: N-Cyclopropylammeline Hydrolase | N-Cyclopropylammeline + H2O + H+ <=> N-Cyclopropylammelide + Ammonium | cytosol | - | HMPREF9967_RS04935 | -
CPALDH: N-Cyclopropylammelide Hydrolase | N-Cyclopropylammelide + H2O + H+ <=> Cyanuric acid + Cyclopropylamine | cytosol | - | HMPREF9967_RS04935 | -
DCMTHCL: Dichloromethane chloride-lyase (chloride-hydrolysing) | Dichloromethane + H2O <=> 2 Hydrochloric Acid + formaldehyde | cytosol | - | HMPREF9967_RS07865 or WP_006150670.1 | -
FALDOR: formaldehyde:NAD+ oxidoreductase (mycothiol-formylating) | formaldehyde + Mycothiol + NAD+ <=> H+ + NADH + S-Formylmycothiol | cytosol | - | HMPREF9967_RS06860 or WP_006150470.1 | -
DOFCAH: 5-deoxy-5-fluorocytidine aminohydrolase | 5-Deoxy-5-fluorocytidine + H2O + H+ <=> 5-Deoxy-5-fluorouridine + Ammonium | cytosol | - | HMPREF9967_RS04065 | -
FUMNPRT: 5-fluorouridine monophosphate:diphosphate phospho-alpha-D-ribosyl-transferase | 5-Fluorouracil + H+ + 5-Phospho-alpha-D-ribose 1-diphosphate <=> 5-Fluorouridine monophosphate + Diphosphate | cytosol | - | HMPREF9967_RS08850 or WP_006150533.1 or WP_006150914.1 | -
HMR_7038: Trichloroethanol:NAD+ Oxidoreductase | Chloral Hydrate + H+ + NADH => Trichloroethanol + H2O + NAD+ | cytosol | 1.1.1.1 | HMPREF9967_RS03470 | -
HMSALDOR: 4-Hydroxymethylsalicylaldehyde: NAD+ Oxidoreductase | 2-Hydroxy-4-hydroxymethyl-benzaldehyde + H2O + NAD+ <=> 4-Hydroxymethylsalicylate + 2 H+ + NADH | cytosol | - | HMPREF9967_RS06860 or WP_006150470.1 | -
HNALDOR: 1-Hydroxy-2-naphthaldehyde: NAD+ Oxidoreductase | 1-Hydroxy-2-naphthaldehyde + H2O + NAD+ <=> 1-Hydroxy-2-naphthoate + 2 H+ + NADH | cytosol | - | HMPREF9967_RS06860 or WP_006150470.1 | -
HPTHOOR: 4-hydroxy-5-phenyltetrahydro-1,3-oxazin-2-one:NAD+ oxidoreductase | 4-Hydroxy-5-phenyltetrahydro-1,3-oxazin-2-one + NAD+ <=> 5-Phenyl-1,3-oxazinane-2,4-dione + H+ + NADH | cytosol | - | HMPREF9967_RS03470 | -
MDOCPPT: ATP:5-methyldeoxycytidine-5-phosphate phosphotransferase | ATP + Deoxy-5-methylcytidylate <=> 5-Methyldeoxycytidine diphosphate + ADP | cytosol | - | WP_006150940.1 | -
MSALDOR: 3-Methylsalicylaldehyde: NAD+ Oxidoreductase | H2O + 2-Hydroxy-3-methylbenzaldehyde + NAD+ <=> 3-Methylsalicylate + 2 H+ + NADH | cytosol | - | WP_006150470.1 or HMPREF9967_RS06860 | -
NPTHALDOR: 1-Naphthaldehyde: NAD+ Oxidoreductase | 1-Naphthaldehyde + H2O + NAD+ <=> alpha-Naphthoic acid + 2 H+ + NADH | cytosol | - | WP_006150470.1 or HMPREF9967_RS06860 | -
NPTHLTOR: 2-Naphthaldehyde: NAD+ Oxidoreductase | 2-Naphthaldehyde + H2O + NAD+ <=> beta-Naphthoic acid + 2 H+ + NADH | cytosol | - | HMPREF9967_RS06860 or WP_006150470.1 | -
PPDMCOR: 2-phenyl-1,3-propanediol monocarbamate:NAD+ oxidoreductase | 2-Phenyl-1,3-propanediol monocarbamate + NAD+ <=> 3-Carbamoyl-2-phenylpropionaldehyde + H+ + NADH | cytosol | - | HMPREF9967_RS03470 | -
TALLH: Triacetolactone lactonohydrolase | H2O + Triacetate lactone <=> Triacetate | cytosol | - | HMPREF9967_RS08560 | -
TCLPOR: trans-3-Chloro-2-propene-1-ol:NAD+ oxidoreductase | NAD+ + trans-3-Chloro-2-propene-1-ol <=> H+ + NADH + trans-3-Chloroallyl aldehyde | cytosol | - | HMPREF9967_RS03470 | -
TIMNPOR: 6-thioinosine 5-monophosphate:NAD+ oxidoreductase | 6-Thioinosine 5-monophosphate + H2O + NAD+ <=> 6-Thioxanthine 5-monophosphate + H+ + NADH | cytosol | - | WP_006150828.1 | -
VMCNPT: ATP:viomycin O-phosphotransferase | ATP + Viomycin <=> ADP + H+ + O-Phosphoviomycin | cytosol | - | HMPREF9967_RS07555 | -

Genes: HMPREF9967_RS03470, WP_006150470.1, HMPREF9967_RS06860, HMPREF9967_RS04935, HMPREF9967_RS07865, WP_006150670.1, HMPREF9967_RS04065, HMPREF9967_RS08850, WP_006150533.1, WP_006150914.1, WP_006150940.1, HMPREF9967_RS08560, WP_006150828.1, HMPREF9967_RS07555